Cardiolipin Biosynthesis CL(a-13:0/i-22:0/a-21:0/i-24:0) (SMP0048566, PW049473)

Organism: Homo sapiens
Category: Disease

Summary
Cardiolipin (CL) is an important component of the inner mitochondrial membrane where it constitutes about 20% of the total lipid composition. It is essential for the optimal function of numerous enzymes that are involved in mitochondrial energy metabolism. (Wikipedia) Cardiolipin biosynthesis occurs mainly in the mitochondria, but there also exists an alternative synthesis route for CDP-diacylglycerol that takes place in the endoplasmic reticulum. This second route may supplement this pathway. All membrane-localized enzymes are coloured dark green in the image. First, dihydroxyacetone phosphate (or glycerone phosphate) from glycolysis is used by the cytosolic enzyme glycerol-3-phosphate dehydrogenase [NAD(+)] to synthesize sn-glycerol 3-phosphate. Second, the mitochondrial outer membrane enzyme glycerol-3-phosphate acyltransferase esterifies an acyl-group to the sn-1 position of sn-glycerol 3-phosphate to form 1-acyl-sn-glycerol 3-phosphate (lysophosphatidic acid or LPA). Third, the enzyme 1-acyl-sn-glycerol-3-phosphate acyltransferase converts LPA into phosphatidic acid (PA or 1,2-diacyl-sn-glycerol 3-phosphate) by esterifying an acyl-group to the sn-2 position of the glycerol backbone. PA is then transferred to the inner mitochondrial membrane to continue cardiolipin synthesis. Fourth, magnesium-dependent phosphatidate cytidylyltransferase catalyzes the conversion of PA into CDP-diacylglycerol. Fifth, CDP-diacylglycerol--glycerol-3-phosphate 3-phosphatidyltransferase synthesizes phosphatidylglycerophosphate (PGP). Sixth, phosphatidylglycerophosphatase and protein-tyrosine phosphatase dephosphorylates PGP to form phosphatidylglycerol (PG). Last, cardiolipin synthase catalyzes the synthesis of cardiolipin by transferring a phosphatidyl group from a second CDP-diacylglycerol to PG. It requires a divalent metal cation cofactor. Newly synthesized cardiolipins undergo remodeling, a process carried out by the enzyme tafazzin. A mutated tafazzin gene disrupts this post-synthetic remodeling and causes Barth syndrome (BTHS), an X-linked human disease (PMID: 16973164). BTHS patients seem to lack acyl specificity and consequently, many potential cardiolipin species can exist (PMID: 16226238).

Steps
1. NADH + Dihydroxyacetone phosphate + Hydrogen Ion => NAD + Glycerol 3-phosphate; enzyme: Glycerol-3-phosphate dehydrogenase [NAD(+)], cytoplasmic (GPD1)
2. Anteisotridecanoyl-CoA + Glycerol 3-phosphate => Coenzyme A + LPA(a-13:0/0:0); enzyme: Glycerol-3-phosphate acyltransferase 1, mitochondrial (GPAM)
3. LPA(a-13:0/0:0) + Isodocosanoyl-CoA => Coenzyme A + PA(a-13:0/i-22:0); enzyme: 1-acyl-sn-glycerol-3-phosphate acyltransferase epsilon (AGPAT5)
4. Cytidine triphosphate + PA(a-13:0/i-22:0) => CDP-DG(a-13:0/i-22:0) + Pyrophosphate; enzyme: Phosphatidate cytidylyltransferase 2 (CDS2); EC 2.7.7.41
5. CDP-DG(a-13:0/i-22:0) + Glycerol 3-phosphate => PGP(a-13:0/i-22:0) + Cytidine monophosphate; enzyme: CDP-diacylglycerol--glycerol-3-phosphate 3-phosphatidyltransferase, mitochondrial (PGS1); EC 2.7.8.5
6. PGP(a-13:0/i-22:0) + Water => PG(a-13:0/i-22:0) + Phosphate; enzyme: Phosphatidylglycerophosphatase and protein-tyrosine phosphatase 1 (PTPMT1)
7. CDP-DG(a-21:0/i-24:0) + PG(a-13:0/i-22:0) => Cytidine monophosphate + CL(a-13:0/i-22:0/a-21:0/i-24:0); enzyme: Cardiolipin synthase (CRLS1)

Linked pathways
Glycolysis via Dihydroxyacetone phosphate

Proteins
Phosphatidate cytidylyltransferase 2 (CDS2, O95674); Cardiolipin synthase (CRLS1, Q9UJA2); CDP-diacylglycerol--glycerol-3-phosphate 3-phosphatidyltransferase, mitochondrial (PGS1, Q32NB8); Glycerol-3-phosphate acyltransferase 1, mitochondrial (GPAM, Q9HCL2); Glycerol-3-phosphate dehydrogenase [NAD(+)], cytoplasmic (GPD1, P21695); Phosphatidylglycerophosphatase and protein-tyrosine phosphatase 1 (PTPMT1, Q8WUK0); 1-acyl-sn-glycerol-3-phosphate acyltransferase epsilon (AGPAT5, Q9NUQ2)

Metabolites
Anteisotridecanoyl-CoA; CDP-DG(a-13:0/i-22:0); CDP-DG(a-21:0/i-24:0); CL(a-13:0/i-22:0/a-21:0/i-24:0); Coenzyme A; Cytidine monophosphate; Cytidine triphosphate; Dihydroxyacetone phosphate; Glycerol 3-phosphate; Hydrogen Ion; Isodocosanoyl-CoA; LPA(a-13:0/0:0); NAD; NADH; PA(a-13:0/i-22:0); PG(a-13:0/i-22:0); PGP(a-13:0/i-22:0); Phosphate; Pyrophosphate; Water

References
PMID 16678169, PMID 21173190, PMID 22409430, PMID 18238778, PMID 16460752, PMID 24549054, PMID 7772607, PMID 14702039, PMID 17974005